Path2Models BMID000000141066: Tropane, piperidine and pyridine alkaloid biosynthesis
Organism: Rickettsia felis (strain ATCC VR-1525 / URRWXCal2)
2 reactions and 1 gene.
The model assigns no subsystems; reactions are grouped by the KEGG pathway of their KEGG reaction, so a group may be only a fragment of its pathway. Arrows are two-way because the pipeline did not curate directions.

1. L-Phenylalanine:2-oxoglutarate aminotransferase (MNXR32168_i), EC 2.6.1.1, 2.6.1.24, 2.6.1.42, 2.6.1.5, 2.6.1.57, 2.6.1.58, 2.6.1.60, 2.6.1.7, 2.6.1.9
   2-oxoglutarate + L-phenylalanine <-> keto-phenylpyruvate + L-glutamate  (intracellular)
   Genes: RF_0074
   KEGG R00694

2. L-phenylalanine:pyruvate aminotransferase (MNXR8072_i), EC 2.6.1.58
   pyruvate + L-phenylalanine <-> keto-phenylpyruvate + L-alanine zwitterion  (intracellular)
   Genes: RF_0074
   KEGG R00692